One subsystem of Path2Models BMID000000140762, a genome-scale metabolic model of Chlorobium phaeobacteroides (strain DSM 266): 2 reactions and 3 genes.
The model assigns no subsystems; reactions are grouped by the KEGG pathway of their KEGG reaction, so a group may be only a fragment of its pathway. Arrows are two-way because the pipeline did not curate directions.

- 2-oxoglutarate + L-tyrosine zwitterion <-> 3-(4-hydroxyphenyl)pyruvate + L-glutamate in the intracellular. L-tyrosine:2-oxoglutarate aminotransferase (EC 2.6.1.1, 2.6.1.5, 2.6.1.57, 2.6.1.9), encoded by Cpha266_1014 or Cpha266_1412 or MetaCyc_GHX4_2011_MONOMER. KEGG R00734.
- H(+) + H2O + dioxygen + L-tyrosine zwitterion <-> H(+) + NH4(+) + 3-(4-hydroxyphenyl)pyruvate + hydrogen peroxide in the intracellular. L-Tyrosine:oxygen oxidoreductase (deaminating) (EC 1.4.3.2), encoded by Cpha266_1014 or Cpha266_1412. KEGG R00729.

Subsystem: Isoquinoline alkaloid biosynthesis